One subsystem of Male whole body metabolic reconstruction, Harvey. (Digital-Metabolic-Twin-Centre/gpuGEM), a genome-scale metabolic model of Homo sapiens: 47122 reactions and 439 genes (part 86 of 230).
The model file names no subsystems; reactions are grouped by the subsystem or pathway that their identifiers have in BiGG, VMH, KEGG or MetaCyc, so a group may be only a fragment of its pathway.

reaction | equation | compartment | EC | gene rule | PMID
Liver_r2282 | Liver_hco3 [cytosol] + Liver_HC02200 [cytosol] + Liver_HC02210 [extracellular space] → Liver_hco3 [extracellular space] + Liver_HC02200 [extracellular space] + Liver_HC02210 [cytosol] | several | - | SLCO1B1 | -
Liver_r2285 | Liver_hco3 [cytosol] + Liver_prostge1 [extracellular space] + Liver_HC02200 [cytosol] → Liver_hco3 [extracellular space] + Liver_prostge1 [cytosol] + Liver_HC02200 [extracellular space] | several | - | SLCO1B1 | -
Liver_r2288 | Liver_hco3 [cytosol] + Liver_HC02200 [cytosol] + Liver_HC02213 [extracellular space] → Liver_hco3 [extracellular space] + Liver_HC02200 [extracellular space] + Liver_HC02213 [cytosol] | several | - | SLCO1B1 | -
Liver_r2291 | Liver_hco3 [cytosol] + Liver_HC02200 [cytosol] + Liver_HC02214 [extracellular space] → Liver_hco3 [extracellular space] + Liver_HC02200 [extracellular space] + Liver_HC02214 [cytosol] | several | - | SLCO1B1 | -
Liver_r2294 | Liver_hco3 [cytosol] + Liver_prostgf2 [extracellular space] + Liver_HC02200 [cytosol] → Liver_hco3 [extracellular space] + Liver_prostgf2 [cytosol] + Liver_HC02200 [extracellular space] | several | - | SLCO1B1 | -
Liver_r2297 | Liver_hco3 [cytosol] + Liver_HC02200 [cytosol] + Liver_HC02216 [extracellular space] → Liver_hco3 [extracellular space] + Liver_HC02200 [extracellular space] + Liver_HC02216 [cytosol] | several | - | SLCO1B1 | -
Liver_r2300 | Liver_hco3 [cytosol] + Liver_HC02200 [cytosol] + Liver_HC02217 [extracellular space] → Liver_hco3 [extracellular space] + Liver_HC02200 [extracellular space] + Liver_HC02217 [cytosol] | several | - | SLCO1B1 | -
Liver_r2303 | Liver_hco3 [cytosol] + Liver_prostgh2 [extracellular space] + Liver_HC02200 [cytosol] → Liver_hco3 [extracellular space] + Liver_prostgh2 [cytosol] + Liver_HC02200 [extracellular space] | several | - | SLCO1B1 | -
Liver_r2306 | Liver_hco3 [cytosol] + Liver_prostgi2 [extracellular space] + Liver_HC02200 [cytosol] → Liver_hco3 [extracellular space] + Liver_prostgi2 [cytosol] + Liver_HC02200 [extracellular space] | several | - | SLCO1B1 | -
Pancreas_r1017[luP] | Pancreas_h2o [compartment x] + Pancreas_atp [compartment x] + Pancreas_tchola [compartment x] → Pancreas_h [compartment x] + Pancreas_adp [compartment x] + Pancreas_pi [compartment x] + Pancreas_tchola [luP] | several | - | - | -
Pancreas_EX_tchola[luP]_[lu] | Pancreas_tchola [luP] → tchola [lu] | several | - | - | -
SI_EX_tchola[lu]_[luSI] | tchola [lu] → tchola [luSI] | several | - | - | -
SI_EX_tchola[luSI]_[luLI] | tchola [luSI] → tchola [luLI] | several | - | - | -
LI_EX_tchola[luLI]_[fe] | tchola [luLI] → tchola [fe] | several | - | - | -
Colon_EX_tchola[luC]_[luLI] | tchola [luLI] → Colon_tchola [luC] | several | - | - | -
sIEC_EX_tchola[luI]_[luSI] | sIEC_tchola [luI] ⇌ tchola [luSI] | several | - | - | -
Pancreas_PMTCOAFABP1tc | 2 Pancreas_pmtcoa [cytosol] ⇌ 2 Pancreas_pmtcoa [endoplasmic reticulum] | several | - | FABP1 | -
Pancreas_EX_cl[bpP]_[bp] | Pancreas_cl [bpP] → cl [bp] | several | - | - | -
Kidney_EX_btn(e)_[bc] | btn [bc] → Kidney_btn [extracellular space] | several | - | - | -
Muscle_EX_btn(e)_[bc] | Muscle_btn [extracellular space] ⇌ btn [bc] | several | - | - | -
Heart_EX_btn(e)_[bc] | Heart_btn [extracellular space] ⇌ btn [bc] | several | - | - | -
BBB_BTN[CSF]upt | btn [bc] → btn [csf] | several | - | - | -
Brain_EX_btn(e)_[csf] | Brain_btn [extracellular space] ⇌ btn [csf] | several | - | - | -
BBB_BTN[CSF]exp | btn [csf] → btn [bc] | several | - | - | -
Colon_EX_btn(e)_[bc] | btn [bc] → Colon_btn [extracellular space] | several | - | - | -
Lung_EX_btn(e)_[bc] | Lung_btn [extracellular space] ⇌ btn [bc] | several | - | - | -
Skin_EX_btn(e)_[bc] | Skin_btn [extracellular space] ⇌ btn [bc] | several | - | - | -
Retina_EX_btn(e)_[bc] | Retina_btn [extracellular space] ⇌ btn [bc] | several | - | - | -
Thyroidgland_EX_btn(e)_[bc] | Thyroidgland_btn [extracellular space] ⇌ btn [bc] | several | - | - | -
Gall_FOLTle[bpG] | Gall_h [bpG] + Gall_fol [bpG] → Gall_h [cytosol] + Gall_fol [cytosol] | several | - | SLC46A1 | -
Gall_r2073[bpG] | Gall_h [bpG] + Gall_zn2 [bpG] → Gall_h [cytosol] + Gall_zn2 [cytosol] | several | - | SLC11A1 | -
Gall_r2465 | Gall_zn2 [cytosol] → Gall_zn2 [extracellular space] | several | - | SLC30A1 | -
Gall_r2465[bpG] | Gall_zn2 [cytosol] → Gall_zn2 [bpG] | several | - | SLC30A1 | -
Gall_EX_zn2[bpG]_[bp] | Gall_zn2 [bpG] → zn2 [bp] | several | - | - | -
Liver_zn2[bpL]_[bp] | zn2 [bp] → Liver_zn2 [bpL] | several | - | - | -
Liver_EX_zn2[bpL]_[bp] | zn2 [bp] → Liver_zn2 [bpL] | several | - | - | -
Gall_EX_h[bpG]_[bp] | Gall_h [bpG] → H+ [bp] | several | - | - | -
Gall_r1492[bpG] | Gall_k [cytosol] → Gall_k [bpG] | several | - | (KCNJ8 and ABCC8) or (KCNJ8 and ABCC9) or (KCNJ11 and ABCC8) or (KCNJ11 and ABCC9) | -
Gall_EX_k[bpG]_[bp] | Gall_k [bpG] → k [bp] | several | - | - | -
Gall_It[bpG] | Gall_i [bpG] ⇌ Gall_i [cytosol] | several | - | SLC5A8 | -
Gall_EX_i[bpG]_[bp] | Gall_i [bpG] → i [bp] | several | - | - | -
Gall_EX_cl[bpG]_[bp] | Gall_cl [bpG] → cl [bp] | several | - | - | -
Gall_EX_cl[bdG]_[bd] | Gall_cl [bdG] → cl [bd] | several | - | - | -
BileDuct_EX_cl[bd]_[luSI] | cl [bd] → cl [luSI] | several | - | - | - Closed in the default model.
Gall_LEULEUt[bdG] | Gall_leuleu [cytosol] ⇌ Gall_leuleu [bdG] | several | - | - | -
Gall_EX_thexdd[bdG]_[bd] | Gall_thexdd [bdG] ⇌ thexdd [bd] | several | - | - | -
BileDuct_EX_thexdd[bd]_[luSI] | thexdd [bd] → thexdd [luSI] | several | - | - | - Closed in the default model.
SI_EX_thexdd[luSI]_[luLI] | thexdd [luSI] → thexdd [luLI] | several | - | - | -
LI_EX_thexdd[luLI]_[fe] | thexdd [luLI] → thexdd [fe] | several | - | - | -
Gall_FE2DMT1 | Gall_h [extracellular space] + Gall_fe2 [extracellular space] → Gall_h [cytosol] + Gall_fe2 [cytosol] | several | - | SLC11A2 | -
Gall_HMR_5420 | Gall_fe2 [cytosol] → Gall_fe2 [mitochondrion] | several | - | SLC25A37 or SLC25A28 | -
Gall_EX_dopa[bpG]_[bp] | Gall_dopa [bpG] → dopa [bp] | several | - | - | -
Liver_EX_dopa[bpL]_[bp] | dopa [bp] → Liver_dopa [bpL] | several | - | - | -
Gall_EX_k[bdG]_[bd] | Gall_k [bdG] → k [bd] | several | - | - | -
BileDuct_EX_k[bd]_[luSI] | k [bd] → k [luSI] | several | - | - | - Closed in the default model.
Gall_EX_glu_L[bdG]_[bd] | Gall_glu_L [bdG] → glu_L [bd] | several | - | - | -
BileDuct_EX_glu_L[bd]_[luSI] | glu_L [bd] → glu_L [luSI] | several | - | - | - Closed in the default model.
SI_EX_glu_L[luSI]_[luLI] | glu_L [luSI] → glu_L [luLI] | several | - | - | -
Colon_EX_glu_L[luC]_[luLI] | glu_L [luLI] → Colon_glu_L [luC] | several | - | - | -
LI_EX_glu_L[luLI]_[fe] | glu_L [luLI] → glu_L [fe] | several | - | - | -
sIEC_EX_glu_L[luI]_[luSI] | sIEC_glu_L [luI] ⇌ glu_L [luSI] | several | - | - | -
Gall_EX_glu_L[bpG]_[bp] | Gall_glu_L [bpG] → glu_L [bp] | several | - | - | -
Gall_r0839 | Gall_orot [extracellular space] ⇌ Gall_orot [cytosol] | several | - | - | -
Gall_r0839[bpG] | Gall_orot [bpG] ⇌ Gall_orot [cytosol] | several | - | - | -
Gall_EX_acetone[bpG]_[bp] | Gall_acetone [bpG] → Acetone [bp] | several | - | - | -
Liver_acetone[bpL]_[bp] | Acetone [bp] → Liver_acetone [bpL] | several | - | - | -
Liver_EX_acetone[bpL]_[bp] | Acetone [bp] → Liver_acetone [bpL] | several | - | - | -
Gall_DHORD9 | Gall_q10 [mitochondrion] + Gall_dhor_S [cytosol] → Gall_q10h2 [mitochondrion] + Gall_orot [cytosol] | several | - | DHODH | -
Gall_r0205 | Gall_q10 [mitochondrion] + Gall_glyc3p [cytosol] → Gall_dhap [cytosol] + Gall_q10h2 [mitochondrion] | several | - | GPD2 | -
Gall_DHAPtr[bpG] | Gall_dhap [bpG] ⇌ Gall_dhap [cytosol] | several | - | - | -
Gall_r1428 | Gall_dhap [cytosol] ⇌ Gall_dhap [compartment x] | several | - | - | -
Gall_q10tm | Gall_q10 [cytosol] ⇌ Gall_q10 [mitochondrion] | several | - | - | -
Gall_H2Otm | Gall_h2o [cytosol] ⇌ Gall_h2o [mitochondrion] | several | - | AQP8 | -
Gall_O2Stm | Gall_o2s [cytosol] ⇌ Gall_o2s [mitochondrion] | several | - | - | -
Gall_LEUKTRA4t | Gall_leuktrA4 [extracellular space] ⇌ Gall_leuktrA4 [cytosol] | several | - | SLC22A10 | -
Gall_LEUKTRA4tr | Gall_leuktrA4 [cytosol] ⇌ Gall_leuktrA4 [endoplasmic reticulum] | several | - | - | -
Gall_THYOXt2 | Gall_thyox_L [extracellular space] ⇌ Gall_thyox_L [cytosol] | several | - | SLC16A2 | -
Gall_TRIODTHYt2 | Gall_triodthy [extracellular space] ⇌ Gall_triodthy [cytosol] | several | - | SLC16A2 | -
Testis_EX_HC02198(e)_[bc] | Testis_HC02198 [extracellular space] ⇌ HC02198 [bc] | several | - | - | -
Colon_EX_HC02198(e)_[bc] | HC02198 [bc] → Colon_HC02198 [extracellular space] | several | - | - | -
Lung_EX_HC02198(e)_[bc] | Lung_HC02198 [extracellular space] ⇌ HC02198 [bc] | several | - | - | -
Liver_r2260 | Liver_hco3 [cytosol] + Liver_HC02199 [cytosol] + Liver_HC02203 [extracellular space] → Liver_hco3 [extracellular space] + Liver_HC02199 [extracellular space] + Liver_HC02203 [cytosol] | several | - | SLCO1B1 | -
Liver_r2263 | Liver_hco3 [cytosol] + Liver_HC02199 [cytosol] + Liver_HC02204 [extracellular space] → Liver_hco3 [extracellular space] + Liver_HC02199 [extracellular space] + Liver_HC02204 [cytosol] | several | - | SLCO1B1 | -
Liver_r2266 | Liver_hco3 [cytosol] + Liver_HC02199 [cytosol] + Liver_HC02205 [extracellular space] → Liver_hco3 [extracellular space] + Liver_HC02199 [extracellular space] + Liver_HC02205 [cytosol] | several | - | SLCO1B1 | -
Liver_r2269 | Liver_hco3 [cytosol] + Liver_HC02199 [cytosol] + Liver_HC02206 [extracellular space] → Liver_hco3 [extracellular space] + Liver_HC02199 [extracellular space] + Liver_HC02206 [cytosol] | several | - | SLCO1B1 | -
Liver_r2272 | Liver_hco3 [cytosol] + Liver_HC02199 [cytosol] + Liver_HC02207 [extracellular space] → Liver_hco3 [extracellular space] + Liver_HC02199 [extracellular space] + Liver_HC02207 [cytosol] | several | - | SLCO1B1 | -
Liver_r2275 | Liver_hco3 [cytosol] + Liver_HC02199 [cytosol] + Liver_HC02208 [extracellular space] → Liver_hco3 [extracellular space] + Liver_HC02199 [extracellular space] + Liver_HC02208 [cytosol] | several | - | SLCO1B1 | -
Liver_r2278 | Liver_hco3 [cytosol] + Liver_prostgd2 [extracellular space] + Liver_HC02199 [cytosol] → Liver_hco3 [extracellular space] + Liver_prostgd2 [cytosol] + Liver_HC02199 [extracellular space] | several | - | SLCO1B1 | -
Liver_r2281 | Liver_hco3 [cytosol] + Liver_HC02199 [cytosol] + Liver_HC02210 [extracellular space] → Liver_hco3 [extracellular space] + Liver_HC02199 [extracellular space] + Liver_HC02210 [cytosol] | several | - | SLCO1B1 | -
Liver_r2284 | Liver_hco3 [cytosol] + Liver_prostge1 [extracellular space] + Liver_HC02199 [cytosol] → Liver_hco3 [extracellular space] + Liver_prostge1 [cytosol] + Liver_HC02199 [extracellular space] | several | - | SLCO1B1 | -
Liver_r2287 | Liver_hco3 [cytosol] + Liver_HC02199 [cytosol] + Liver_HC02213 [extracellular space] → Liver_hco3 [extracellular space] + Liver_HC02199 [extracellular space] + Liver_HC02213 [cytosol] | several | - | SLCO1B1 | -
Liver_r2290 | Liver_hco3 [cytosol] + Liver_HC02199 [cytosol] + Liver_HC02214 [extracellular space] → Liver_hco3 [extracellular space] + Liver_HC02199 [extracellular space] + Liver_HC02214 [cytosol] | several | - | SLCO1B1 | -
Liver_r2293 | Liver_hco3 [cytosol] + Liver_prostgf2 [extracellular space] + Liver_HC02199 [cytosol] → Liver_hco3 [extracellular space] + Liver_prostgf2 [cytosol] + Liver_HC02199 [extracellular space] | several | - | SLCO1B1 | -
Liver_r2296 | Liver_hco3 [cytosol] + Liver_HC02199 [cytosol] + Liver_HC02216 [extracellular space] → Liver_hco3 [extracellular space] + Liver_HC02199 [extracellular space] + Liver_HC02216 [cytosol] | several | - | SLCO1B1 | -
Liver_r2299 | Liver_hco3 [cytosol] + Liver_HC02199 [cytosol] + Liver_HC02217 [extracellular space] → Liver_hco3 [extracellular space] + Liver_HC02199 [extracellular space] + Liver_HC02217 [cytosol] | several | - | SLCO1B1 | -
Liver_r2302 | Liver_hco3 [cytosol] + Liver_prostgh2 [extracellular space] + Liver_HC02199 [cytosol] → Liver_hco3 [extracellular space] + Liver_prostgh2 [cytosol] + Liver_HC02199 [extracellular space] | several | - | SLCO1B1 | -
Liver_r2305 | Liver_hco3 [cytosol] + Liver_prostgi2 [extracellular space] + Liver_HC02199 [cytosol] → Liver_hco3 [extracellular space] + Liver_prostgi2 [cytosol] + Liver_HC02199 [extracellular space] | several | - | SLCO1B1 | -
Liver_ARACHDFATPtc | Liver_atp [cytosol] + Liver_coa [cytosol] + Liver_arachd [extracellular space] → Liver_amp [cytosol] + Liver_ppi [cytosol] + Liver_arachdcoa [cytosol] | several | - | SLC27A1 or SLC27A4 | -
Liver_NH4tp | Liver_nh4 [cytosol] ⇌ Liver_nh4 [compartment x] | several | - | - | -
Liver_r0838 | Liver_nh4 [cytosol] ⇌ Liver_nh4 [mitochondrion] | several | - | - | -
Liver_NH4tb | Liver_nh4 [extracellular space] ⇌ Liver_nh4 [cytosol] | several | - | - | -
Liver_EX_ca2[bdL]_[bd] | Liver_ca2 [bdL] → ca2 [bd] | several | - | - | - Closed in the default model.
BileDuct_EX_ca2[bd]_[luSI] | ca2 [bd] → ca2 [luSI] | several | - | - | - Closed in the default model.
SI_EX_ca2[luSI]_[luLI] | ca2 [luSI] → ca2 [luLI] | several | - | - | -
Gall_EX_ppa[bdG]_[bd] | Gall_ppa [bdG] ⇌ ppa [bd] | several | - | - | -
BileDuct_EX_ppa[bd]_[luSI] | ppa [bd] → ppa [luSI] | several | - | - | - Closed in the default model.
Gall_EX_akg[bdG]_[bd] | Gall_akg [bdG] → akg [bd] | several | - | - | -
BileDuct_EX_akg[bd]_[luSI] | akg [bd] → akg [luSI] | several | - | - | - Closed in the default model.
Gall_KYNATEtr2[bdG] | Gall_kynate [bdG] ⇌ Gall_kynate [cytosol] | several | - | - | -
Liver_EX_2hydog[bpL]_[bp] | 2hydog [bp] → Liver_2hydog [bpL] | several | - | - | -
Colon_EX_homoval[bpC]_[bp] | Colon_homoval [bpC] → homoval [bp] | several | - | - | -
Liver_EX_homoval[bpL]_[bp] | homoval [bp] → Liver_homoval [bpL] | several | - | - | -
Colon_EX_akg[bpC]_[bp] | Colon_akg [bpC] → akg [bp] | several | - | - | -
Liver_EX_akg[bpL]_[bp] | akg [bp] → Liver_akg [bpL] | several | - | - | -
Colon_EX_gln_L[bpC]_[bp] | Colon_gln_L [bpC] → gln_L [bp] | several | - | - | -
Colon_HMR_6986 | Colon_icit [cytosol] ⇌ Colon_icit [compartment x] | several | - | - | -
Colon_r0970 | Colon_cholate [cytosol] ⇌ Colon_cholate [endoplasmic reticulum] | several | - | - | -
Colon_CHOLATEte[luC] | Colon_cholate [cytosol] ⇌ Colon_cholate [luC] | several | - | - | -
Colon_r0853 | Colon_atp [cytosol] + Colon_pi [mitochondrion] → Colon_pi [cytosol] + Colon_atp [mitochondrion] | several | - | - | -
Colon_DNDPt20m | Colon_atp [mitochondrion] + Colon_dtdp [cytosol] → Colon_atp [cytosol] + Colon_dtdp [mitochondrion] | several | - | SLC25A19 | -
Colon_r1116 | Colon_atp [cytosol] ⇌ Colon_atp [extracellular space] | several | - | - | -
Colon_DOCO13EFATP | Colon_atp [cytosol] + Colon_coa [cytosol] + Colon_doco13ac [extracellular space] → Colon_amp [cytosol] + Colon_ppi [cytosol] + Colon_doco13ecoa [cytosol] | several | - | SLC27A1 or SLC27A2 or SLC27A3 or SLC27A4 or SLC27A5 or SLC27A6 | -
Colon_RTOTAL2FATPc | Colon_atp [cytosol] + Colon_coa [cytosol] + Colon_Rtotal2 [extracellular space] → Colon_amp [cytosol] + Colon_ppi [cytosol] + Colon_Rtotal2coa [cytosol] | several | - | SLC27A4 | -
Colon_RTOTALFATPc | Colon_atp [cytosol] + Colon_coa [cytosol] + Colon_Rtotal [extracellular space] → Colon_amp [cytosol] + Colon_ppi [cytosol] + Colon_Rtotalcoa [cytosol] | several | - | SLC27A4 | -
Colon_OCT11EFATP | Colon_atp [cytosol] + Colon_coa [cytosol] + Colon_vacc [extracellular space] → Colon_amp [cytosol] + Colon_ppi [cytosol] + Colon_octd11ecoa [cytosol] | several | - | SLC27A1 or SLC27A2 or SLC27A3 or SLC27A4 or SLC27A5 or SLC27A6 | -
Colon_RTOTALFATPc[luC] | Colon_atp [cytosol] + Colon_coa [cytosol] + Colon_Rtotal [luC] → Colon_amp [cytosol] + Colon_ppi [cytosol] + Colon_Rtotalcoa [cytosol] | several | - | SLC27A4 | -
Colon_DNDPt14m | Colon_dtdp [mitochondrion] + Colon_dudp [cytosol] → Colon_dtdp [cytosol] + Colon_dudp [mitochondrion] | several | - | SLC25A19 | -
Colon_DNDPt21m | Colon_adp [mitochondrion] + Colon_dtdp [cytosol] → Colon_adp [cytosol] + Colon_dtdp [mitochondrion] | several | - | SLC25A19 | -
Colon_DNDPt37m | Colon_dtdp [mitochondrion] + Colon_dutp [cytosol] → Colon_dtdp [cytosol] + Colon_dutp [mitochondrion] | several | - | SLC25A19 | -
Colon_DNDPt23m | Colon_dgdp [mitochondrion] + Colon_dtdp [cytosol] → Colon_dgdp [cytosol] + Colon_dtdp [mitochondrion] | several | - | SLC25A19 | -
Colon_DNDPt32m | Colon_atp [mitochondrion] + Colon_dgdp [cytosol] → Colon_atp [cytosol] + Colon_dgdp [mitochondrion] | several | - | SLC25A19 | -
Colon_DNDPt15m | Colon_dgdp [mitochondrion] + Colon_dudp [cytosol] → Colon_dgdp [cytosol] + Colon_dudp [mitochondrion] | several | - | SLC25A19 | -
Colon_r2425 | Colon_adp [mitochondrion] + Colon_dgdp [cytosol] → Colon_adp [cytosol] + Colon_dgdp [mitochondrion] | several | - | SLC25A19 | -
Colon_DNDPt28m | Colon_dcdp [cytosol] + Colon_dgdp [mitochondrion] → Colon_dgdp [cytosol] + Colon_dcdp [mitochondrion] | several | - | SLC25A19 | -
Colon_DNDPt17m | Colon_dcdp [mitochondrion] + Colon_dudp [cytosol] → Colon_dcdp [cytosol] + Colon_dudp [mitochondrion] | several | - | SLC25A19 | -
Colon_DNDPt30m | Colon_adp [mitochondrion] + Colon_dcdp [cytosol] → Colon_adp [cytosol] + Colon_dcdp [mitochondrion] | several | - | SLC25A19 | -
Colon_DNDPt25m | Colon_dcdp [mitochondrion] + Colon_dtdp [cytosol] → Colon_dcdp [cytosol] + Colon_dtdp [mitochondrion] | several | - | SLC25A19 | -
Colon_DNDPt31m | Colon_atp [mitochondrion] + Colon_dcdp [cytosol] → Colon_atp [cytosol] + Colon_dcdp [mitochondrion] | several | - | SLC25A19 | -
Colon_DNDPt3m | Colon_datp [cytosol] + Colon_dcdp [mitochondrion] → Colon_dcdp [cytosol] + Colon_datp [mitochondrion] | several | - | SLC25A19 | -
Colon_DNDPt41m | Colon_dcdp [mitochondrion] + Colon_dutp [cytosol] → Colon_dcdp [cytosol] + Colon_dutp [mitochondrion] | several | - | SLC25A19 | -
Colon_DNDPt50m | Colon_dcdp [mitochondrion] + Colon_dttp [cytosol] → Colon_dcdp [cytosol] + Colon_dttp [mitochondrion] | several | - | SLC25A19 | -
Colon_DNDPt51m | Colon_dctp [cytosol] + Colon_dcdp [mitochondrion] → Colon_dcdp [cytosol] + Colon_dctp [mitochondrion] | several | - | SLC25A19 | -
Colon_DNDPt63m | Colon_dgtp [cytosol] + Colon_dcdp [mitochondrion] → Colon_dcdp [cytosol] + Colon_dgtp [mitochondrion] | several | - | SLC25A19 | -
Colon_DNDPt47m | Colon_dtdp [mitochondrion] + Colon_dttp [cytosol] → Colon_dttp [mitochondrion] + Colon_dtdp [cytosol] | several | - | SLC25A19 | -
Colon_DNDPt5m | Colon_datp [cytosol] + Colon_dtdp [mitochondrion] → Colon_datp [mitochondrion] + Colon_dtdp [cytosol] | several | - | SLC25A19 | -
Colon_DNDPt61m | Colon_dgtp [cytosol] + Colon_dtdp [mitochondrion] → Colon_dgtp [mitochondrion] + Colon_dtdp [cytosol] | several | - | SLC25A19 | -
Colon_DNDPt38m | Colon_dudp [mitochondrion] + Colon_dutp [cytosol] → Colon_dudp [cytosol] + Colon_dutp [mitochondrion] | several | - | SLC25A19 | -
Colon_DNDPt18m | Colon_adp [mitochondrion] + Colon_dudp [cytosol] → Colon_adp [cytosol] + Colon_dudp [mitochondrion] | several | - | SLC25A19 | -
Colon_DNDPt46m | Colon_dudp [mitochondrion] + Colon_dttp [cytosol] → Colon_dttp [mitochondrion] + Colon_dudp [cytosol] | several | - | SLC25A19 | -
Colon_DNDPt4m | Colon_datp [cytosol] + Colon_dudp [mitochondrion] → Colon_datp [mitochondrion] + Colon_dudp [cytosol] | several | - | SLC25A19 | -
Colon_DNDPt52m | Colon_dctp [cytosol] + Colon_dudp [mitochondrion] → Colon_dctp [mitochondrion] + Colon_dudp [cytosol] | several | - | SLC25A19 | -
Colon_DNDPt60m | Colon_dgtp [cytosol] + Colon_dudp [mitochondrion] → Colon_dgtp [mitochondrion] + Colon_dudp [cytosol] | several | - | SLC25A19 | -
Colon_DNDPt39m | Colon_dgdp [mitochondrion] + Colon_dutp [cytosol] → Colon_dgdp [cytosol] + Colon_dutp [mitochondrion] | several | - | SLC25A19 | -
Colon_DNDPt48m | Colon_dgdp [mitochondrion] + Colon_dttp [cytosol] → Colon_dgdp [cytosol] + Colon_dttp [mitochondrion] | several | - | SLC25A19 | -
Colon_DNDPt53m | Colon_dctp [cytosol] + Colon_dgdp [mitochondrion] → Colon_dgdp [cytosol] + Colon_dctp [mitochondrion] | several | - | SLC25A19 | -
Colon_DNDPt62m | Colon_dgtp [cytosol] + Colon_dgdp [mitochondrion] → Colon_dgdp [cytosol] + Colon_dgtp [mitochondrion] | several | - | SLC25A19 | -
Colon_DNDPt6m | Colon_datp [cytosol] + Colon_dgdp [mitochondrion] → Colon_dgdp [cytosol] + Colon_datp [mitochondrion] | several | - | SLC25A19 | -
Colon_DNDPt2m | Colon_atp [mitochondrion] + Colon_datp [cytosol] → Colon_atp [cytosol] + Colon_datp [mitochondrion] | several | - | SLC25A19 | -
Colon_DNDPt43m | Colon_atp [mitochondrion] + Colon_dutp [cytosol] → Colon_atp [cytosol] + Colon_dutp [mitochondrion] | several | - | SLC25A19 | -
Colon_DNDPt44m | Colon_atp [mitochondrion] + Colon_dttp [cytosol] → Colon_atp [cytosol] + Colon_dttp [mitochondrion] | several | - | SLC25A19 | -
Colon_DNDPt56m | Colon_atp [mitochondrion] + Colon_dctp [cytosol] → Colon_atp [cytosol] + Colon_dctp [mitochondrion] | several | - | SLC25A19 | -
Colon_DNDPt57m | Colon_atp [mitochondrion] + Colon_dgtp [cytosol] → Colon_atp [cytosol] + Colon_dgtp [mitochondrion] | several | - | SLC25A19 | -
Colon_Htm | Colon_h [compartment i] → Colon_h [mitochondrion] | several | - | SLC25A14 or UCP3 or UCP3 or UCP2 or SLC25A14 or UCP1 or SLC25A27 | -
Colon_O2Stm | Colon_o2s [cytosol] ⇌ Colon_o2s [mitochondrion] | several | - | - | -
Colon_DHORD9 | Colon_q10 [mitochondrion] + Colon_dhor_S [cytosol] → Colon_q10h2 [mitochondrion] + Colon_orot [cytosol] | several | - | DHODH | -
Colon_r0205 | Colon_q10 [mitochondrion] + Colon_glyc3p [cytosol] → Colon_dhap [cytosol] + Colon_q10h2 [mitochondrion] | several | - | GPD2 | -
Colon_q10tm | Colon_q10 [cytosol] ⇌ Colon_q10 [mitochondrion] | several | - | - | -
Colon_KYNATEtr2[luC] | Colon_kynate [luC] ⇌ Colon_kynate [cytosol] | several | - | - | -
Colon_KYNATEtr2[bpC] | Colon_kynate [bpC] ⇌ Colon_kynate [cytosol] | several | - | - | -
LI_EX_akg[luLI]_[fe] | akg [luLI] → akg [fe] | several | - | - | -
Pancreas_MALOAtm | Pancreas_oaa [cytosol] + Pancreas_mal_L [mitochondrion] ⇌ Pancreas_mal_L [cytosol] + Pancreas_oaa [mitochondrion] | several | - | - | -
Pancreas_MAL_Lte[luP] | Pancreas_mal_L [luP] ⇌ Pancreas_mal_L [cytosol] | several | - | - | -
Pancreas_MAL_Ltx | Pancreas_mal_L [compartment x] ⇌ Pancreas_mal_L [cytosol] | several | - | - | -
Pancreas_PCt | Pancreas_h2o [cytosol] + Pancreas_atp [cytosol] + Pancreas_pchol_hs [cytosol] → Pancreas_h [cytosol] + Pancreas_adp [cytosol] + Pancreas_pi [cytosol] + Pancreas_pchol_hs [extracellular space] | several | - | ABCB4 or ABCB4 or ABCB4 or ABCA1 | -
Pancreas_r1515 | Pancreas_h2o [cytosol] + Pancreas_atp [cytosol] + Pancreas_hdca [cytosol] → Pancreas_h [cytosol] + Pancreas_adp [cytosol] + Pancreas_pi [cytosol] + Pancreas_hdca [extracellular space] | several | - | ABCA1 | -
Pancreas_r1516 | Pancreas_h2o [cytosol] + Pancreas_atp [cytosol] + Pancreas_ocdcea [cytosol] → Pancreas_h [cytosol] + Pancreas_adp [cytosol] + Pancreas_pi [cytosol] + Pancreas_ocdcea [extracellular space] | several | - | ABCA1 | -
Pancreas_r1522 | Pancreas_h2o [cytosol] + Pancreas_atp [cytosol] + Pancreas_lgnc [cytosol] → Pancreas_h [cytosol] + Pancreas_adp [cytosol] + Pancreas_pi [cytosol] + Pancreas_lgnc [extracellular space] | several | - | ABCA1 | -
Pancreas_r2517 | Pancreas_h2o [cytosol] + Pancreas_atp [cytosol] + Pancreas_thcholstoic [cytosol] → Pancreas_h [cytosol] + Pancreas_adp [cytosol] + Pancreas_pi [cytosol] + Pancreas_thcholstoic [compartment x] | several | - | ABCD3 | -
Pancreas_DCSPTN1COAtxc | Pancreas_h2o [cytosol] + Pancreas_atp [cytosol] + Pancreas_dcsptn1coa [cytosol] → Pancreas_h [cytosol] + Pancreas_adp [cytosol] + Pancreas_pi [cytosol] + Pancreas_dcsptn1coa [compartment x] | several | - | ABCD1 and ABCD2 | -
Pancreas_DCSPTN1COAtx | Pancreas_dcsptn1coa [cytosol] ⇌ Pancreas_dcsptn1coa [compartment x] | several | - | - | -
Pancreas_DOCO13EFATP | Pancreas_atp [cytosol] + Pancreas_coa [cytosol] + Pancreas_doco13ac [extracellular space] → Pancreas_amp [cytosol] + Pancreas_ppi [cytosol] + Pancreas_doco13ecoa [cytosol] | several | - | SLC27A1 or SLC27A2 or SLC27A3 or SLC27A4 or SLC27A5 or SLC27A6 | -
Pancreas_RTOTAL2FATPc | Pancreas_atp [cytosol] + Pancreas_coa [cytosol] + Pancreas_Rtotal2 [extracellular space] → Pancreas_amp [cytosol] + Pancreas_ppi [cytosol] + Pancreas_Rtotal2coa [cytosol] | several | - | SLC27A4 | -
Pancreas_RTOTALFATPc | Pancreas_atp [cytosol] + Pancreas_coa [cytosol] + Pancreas_Rtotal [extracellular space] → Pancreas_amp [cytosol] + Pancreas_ppi [cytosol] + Pancreas_Rtotalcoa [cytosol] | several | - | SLC27A4 | -
Pancreas_C03990ATP | Pancreas_h2o [cytosol] + Pancreas_atp [cytosol] + Pancreas_HC02191 [cytosol] → Pancreas_h [cytosol] + Pancreas_adp [cytosol] + Pancreas_pi [cytosol] + Pancreas_HC02191 [extracellular space] | several | - | ABCB11 or ABCC3 or ABCC11 | -
Pancreas_C04483t1 | Pancreas_h2o [cytosol] + Pancreas_atp [cytosol] + Pancreas_dchac [cytosol] → Pancreas_h [cytosol] + Pancreas_adp [cytosol] + Pancreas_pi [cytosol] + Pancreas_dchac [extracellular space] | several | - | ABCB11 or ABCC3 or ABCC11 | -
Pancreas_C05463t1 | Pancreas_h2o [cytosol] + Pancreas_atp [cytosol] + Pancreas_tdechola [cytosol] → Pancreas_h [cytosol] + Pancreas_adp [cytosol] + Pancreas_pi [cytosol] + Pancreas_tdechola [extracellular space] | several | - | ABCB11 or ABCC3 or ABCC11 | -
Pancreas_CE1273t1 | Pancreas_h2o [cytosol] + Pancreas_atp [cytosol] + Pancreas_CE1273 [cytosol] → Pancreas_h [cytosol] + Pancreas_adp [cytosol] + Pancreas_pi [cytosol] + Pancreas_CE1273 [extracellular space] | several | - | ABCB11 or ABCC3 or ABCC11 | -
Pancreas_DHCHOLESTANATEATP | Pancreas_h2o [cytosol] + Pancreas_atp [cytosol] + Pancreas_dhcholestanate [cytosol] → Pancreas_h [cytosol] + Pancreas_adp [cytosol] + Pancreas_pi [cytosol] + Pancreas_dhcholestanate [extracellular space] | several | - | ABCB11 or ABCC3 or ABCC11 | -
Pancreas_THCHOLSTOICATP | Pancreas_h2o [cytosol] + Pancreas_atp [cytosol] + Pancreas_thcholstoic [cytosol] → Pancreas_h [cytosol] + Pancreas_adp [cytosol] + Pancreas_pi [cytosol] + Pancreas_thcholstoic [extracellular space] | several | - | ABCB11 or ABCC3 or ABCC11 | -
Pancreas_XOL7AH3ATP | Pancreas_h2o [cytosol] + Pancreas_atp [cytosol] + Pancreas_xol7ah3 [cytosol] → Pancreas_h [cytosol] + Pancreas_adp [cytosol] + Pancreas_pi [cytosol] + Pancreas_xol7ah3 [extracellular space] | several | - | ABCB11 or ABCC3 or ABCC11 | -
Pancreas_XOL7AONEATP | Pancreas_h2o [cytosol] + Pancreas_atp [cytosol] + Pancreas_xol7aone [cytosol] → Pancreas_h [cytosol] + Pancreas_adp [cytosol] + Pancreas_pi [cytosol] + Pancreas_xol7aone [extracellular space] | several | - | ABCB11 or ABCC3 or ABCC11 | -
Pancreas_7KILTCHOLATP | Pancreas_h2o [cytosol] + Pancreas_atp [cytosol] + Pancreas_7klitchol [cytosol] → Pancreas_h [cytosol] + Pancreas_adp [cytosol] + Pancreas_pi [cytosol] + Pancreas_7klitchol [extracellular space] | several | - | ABCB11 or ABCC3 or ABCC11 | -
Pancreas_DNDPt31m | Pancreas_atp [mitochondrion] + Pancreas_dcdp [cytosol] → Pancreas_atp [cytosol] + Pancreas_dcdp [mitochondrion] | several | - | SLC25A19 | -
Pancreas_SPHS1Pt2e | Pancreas_h2o [cytosol] + Pancreas_atp [cytosol] + Pancreas_sphs1p [cytosol] → Pancreas_h [cytosol] + Pancreas_adp [cytosol] + Pancreas_pi [cytosol] + Pancreas_sphs1p [extracellular space] | several | - | ABCC1 or ABCA1 | -
Pancreas_ANDRSTANDRtr | Pancreas_h2o [cytosol] + Pancreas_atp [cytosol] + Pancreas_andrstandn [endoplasmic reticulum] → Pancreas_h [cytosol] + Pancreas_adp [cytosol] + Pancreas_pi [cytosol] + Pancreas_andrstandn [cytosol] | several | - | - | -
Pancreas_ACHVESSEC[luP] | Pancreas_h2o [cytosol] + Pancreas_atp [cytosol] + Pancreas_ach [cytosol] → Pancreas_h [cytosol] + Pancreas_adp [cytosol] + Pancreas_pi [cytosol] + Pancreas_ach [luP] | several | - | SLC18A3 | -
Pancreas_CE2047te[luP] | Pancreas_h2o [cytosol] + Pancreas_atp [cytosol] + Pancreas_CE2047 [cytosol] → Pancreas_h [cytosol] + Pancreas_adp [cytosol] + Pancreas_pi [cytosol] + Pancreas_CE2047 [luP] | several | - | - | -
Pancreas_EX_CE2047[luP]_[lu] | Pancreas_CE2047 [luP] → CE2047 [lu] | several | - | - | -
SI_EX_CE2047[lu]_[luSI] | CE2047 [lu] → CE2047 [luSI] | several | - | - | -
SI_EX_CE2047[luSI]_[luLI] | CE2047 [luSI] → CE2047 [luLI] | several | - | - | -
LI_EX_CE2047[luLI]_[fe] | CE2047 [luLI] → CE2047 [fe] | several | - | - | -
Pancreas_CE5026t[luP] | Pancreas_h2o [cytosol] + Pancreas_atp [cytosol] + Pancreas_CE5026 [cytosol] → Pancreas_h [cytosol] + Pancreas_adp [cytosol] + Pancreas_pi [cytosol] + Pancreas_CE5026 [luP] | several | - | RALBP1 or ABCC1 | -
Pancreas_EIC21114TRte[luP] | Pancreas_h2o [cytosol] + Pancreas_atp [cytosol] + Pancreas_eic21114tr [cytosol] → Pancreas_h [cytosol] + Pancreas_adp [cytosol] + Pancreas_pi [cytosol] + Pancreas_eic21114tr [luP] | several | - | - | -
Pancreas_EX_eic21114tr[luP]_[lu] | Pancreas_eic21114tr [luP] → eic21114tr [lu] | several | - | - | -
SI_EX_eic21114tr[lu]_[luSI] | eic21114tr [lu] → eic21114tr [luSI] | several | - | - | -
SI_EX_eic21114tr[luSI]_[luLI] | eic21114tr [luSI] → eic21114tr [luLI] | several | - | - | -
LI_EX_eic21114tr[luLI]_[fe] | eic21114tr [luLI] → eic21114tr [fe] | several | - | - | -
Pancreas_ESTRIOLATP[luP] | Pancreas_h2o [cytosol] + Pancreas_atp [cytosol] + Pancreas_estriol [cytosol] → Pancreas_h [cytosol] + Pancreas_adp [cytosol] + Pancreas_pi [cytosol] + Pancreas_estriol [luP] | several | - | - | -
Pancreas_EX_estriol[luP]_[lu] | Pancreas_estriol [luP] → estriol [lu] | several | - | - | -
SI_EX_estriol[lu]_[luSI] | estriol [lu] → estriol [luSI] | several | - | - | -
Pancreas_GTHOXti2[luP] | Pancreas_h2o [cytosol] + Pancreas_atp [cytosol] + Pancreas_gthox [cytosol] → Pancreas_h [cytosol] + Pancreas_adp [cytosol] + Pancreas_pi [cytosol] + Pancreas_gthox [luP] | several | - | - | -
Pancreas_EX_gthox[luP]_[lu] | Pancreas_gthox [luP] → gthox [lu] | several | - | - | -
SI_EX_gthox[lu]_[luSI] | gthox [lu] → gthox [luSI] | several | - | - | -
SI_EX_gthox[luSI]_[luLI] | gthox [luSI] → gthox [luLI] | several | - | - | -
LI_EX_gthox[luLI]_[fe] | gthox [luLI] → gthox [fe] | several | - | - | -
Pancreas_PE226_HSABCt[luP] | Pancreas_h2o [cytosol] + Pancreas_atp [cytosol] + Pancreas_pe226_hs [cytosol] → Pancreas_h [cytosol] + Pancreas_adp [cytosol] + Pancreas_pi [cytosol] + Pancreas_pe226_hs [luP] | several | - | ATP11A or ATP11C | -
Pancreas_PE226_HSt1e[luP] | Pancreas_pe226_hs [luP] → Pancreas_pe226_hs [cytosol] | several | - | - | -
Pancreas_r1116[luP] | Pancreas_atp [cytosol] ⇌ Pancreas_atp [luP] | several | - | - | -
Pancreas_NORMETEVESSte[bpP] | 2 Pancreas_h2o [cytosol] + 2 Pancreas_atp [cytosol] + 3 Pancreas_normete_L [cytosol] → 2 Pancreas_h [cytosol] + 2 Pancreas_adp [cytosol] + 2 Pancreas_pi [cytosol] + 3 Pancreas_normete_L [bpP] | several | - | - | -
Pancreas_EX_normete_L[bpP]_[bp] | Pancreas_normete_L [bpP] → normete_L [bp] | several | - | - | -
Liver_EX_normete_L[bpL]_[bp] | normete_L [bp] → Liver_normete_L [bpL] | several | - | - | -
Liver_NORMETEt[bpL] | Liver_normete_L [bpL] ⇌ Liver_normete_L [cytosol] | several | - | - | -
Pancreas_PCt[bpP] | Pancreas_h2o [cytosol] + Pancreas_atp [cytosol] + Pancreas_pchol_hs [cytosol] → Pancreas_h [cytosol] + Pancreas_adp [cytosol] + Pancreas_pi [cytosol] + Pancreas_pchol_hs [bpP] | several | - | ABCB4 or ABCB4 or ABCB4 or ABCA1 | -
Pancreas_EX_pchol_hs[bpP]_[bp] | Pancreas_pchol_hs [bpP] → pchol_hs [bp] | several | - | - | -
Pancreas_OCT11EFATP | Pancreas_atp [cytosol] + Pancreas_coa [cytosol] + Pancreas_vacc [extracellular space] → Pancreas_amp [cytosol] + Pancreas_ppi [cytosol] + Pancreas_octd11ecoa [cytosol] | several | - | SLC27A1 or SLC27A2 or SLC27A3 or SLC27A4 or SLC27A5 or SLC27A6 | -
Pancreas_CE5026t | Pancreas_h2o [cytosol] + Pancreas_atp [cytosol] + Pancreas_CE5026 [cytosol] → Pancreas_h [cytosol] + Pancreas_adp [cytosol] + Pancreas_pi [cytosol] + Pancreas_CE5026 [extracellular space] | several | - | RALBP1 or ABCC1 | -
Pancreas_ATPtg | Pancreas_atp [cytosol] + Pancreas_adp [Golgi apparatus] → Pancreas_adp [cytosol] + Pancreas_atp [Golgi apparatus] | several | - | - | -
Pancreas_GLUSIDEtg[luP] | Pancreas_h2o [Golgi apparatus] + Pancreas_atp [Golgi apparatus] + Pancreas_gluside_hs [luP] → Pancreas_h [Golgi apparatus] + Pancreas_pi [Golgi apparatus] + Pancreas_gluside_hs [Golgi apparatus] + Pancreas_adp [Golgi apparatus] | several | - | - | -
Pancreas_PItg | Pancreas_pi [Golgi apparatus] → Pancreas_pi [cytosol] | several | - | - | -
Pancreas_PELINL_HSABCt[luP] | Pancreas_h2o [cytosol] + Pancreas_atp [cytosol] + Pancreas_pelinl_hs [cytosol] → Pancreas_h [cytosol] + Pancreas_adp [cytosol] + Pancreas_pi [cytosol] + Pancreas_pelinl_hs [luP] | several | - | ATP11A or ATP11C | -
Pancreas_PELINL_HSt1e[luP] | Pancreas_pelinl_hs [luP] → Pancreas_pelinl_hs [cytosol] | several | - | - | -
Pancreas_PRISTte[luP] | Pancreas_h2o [cytosol] + Pancreas_atp [cytosol] + Pancreas_prist [cytosol] → Pancreas_h [cytosol] + Pancreas_adp [cytosol] + Pancreas_pi [cytosol] + Pancreas_prist [luP] | several | - | - | -
Pancreas_EX_prist[luP]_[lu] | Pancreas_prist [luP] → prist [lu] | several | - | - | -
SI_EX_prist[lu]_[luSI] | prist [lu] → prist [luSI] | several | - | - | -
SI_EX_prist[luSI]_[luLI] | prist [luSI] → prist [luLI] | several | - | - | -
LI_EX_prist[luLI]_[fe] | prist [luLI] → prist [fe] | several | - | - | -
Pancreas_DNDPt43m | Pancreas_atp [mitochondrion] + Pancreas_dutp [cytosol] → Pancreas_atp [cytosol] + Pancreas_dutp [mitochondrion] | several | - | SLC25A19 | -
Liver_PMTCRNtr | Liver_pmtcrn [extracellular space] ⇌ Liver_pmtcrn [cytosol] | several | - | - | -
Liver_PMTCRNtr[bdL] | Liver_pmtcrn [bdL] ⇌ Liver_pmtcrn [cytosol] | several | - | - | -
Liver_PMTCRNtr[bpL] | Liver_pmtcrn [bpL] ⇌ Liver_pmtcrn [cytosol] | several | - | - | -
Liver_C8CRNe[bdL] | Liver_c8crn [cytosol] → Liver_c8crn [bdL] | several | - | - | -
Liver_EX_c8crn[bdL]_[bd] | Liver_c8crn [bdL] → c8crn [bd] | several | - | - | -
BileDuct_EX_c8crn[bd]_[luSI] | c8crn [bd] → c8crn [luSI] | several | - | - | - Closed in the default model.
SI_EX_c8crn[luSI]_[luLI] | c8crn [luSI] → c8crn [luLI] | several | - | - | -
LI_EX_c8crn[luLI]_[fe] | c8crn [luLI] → c8crn [fe] | several | - | - | -
Liver_C2tcx | Liver_acrn [compartment x] ⇌ Liver_acrn [cytosol] | several | - | SLC25A20 | -
Liver_ACRNtr[bdL] | Liver_acrn [bdL] ⇌ Liver_acrn [cytosol] | several | - | - | -
Liver_GLNt4 | Liver_na1 [extracellular space] + Liver_gln_L [extracellular space] → Liver_na1 [cytosol] + Liver_gln_L [cytosol] | several | - | SLC38A1 or SLC6A14 or SLC38A2 or SLC38A4 or (SLC6A19 and CLTRN) or (SLC6A19 and ACE2) | -
Liver_EX_adn(e)_[bc] | Liver_adn [extracellular space] ⇌ adn [bc] | several | - | - | -
Gall_EX_adn(e)_[bc] | adn [bc] → Gall_adn [extracellular space] | several | - | - | -
Gall_ADNt | Gall_adn [extracellular space] ⇌ Gall_adn [cytosol] | several | - | SLC29A2 or SLC29A1 | -
Gall_ADNtl | Gall_adn [compartment l] ⇌ Gall_adn [cytosol] | several | - | SLC29A3 | -
Gall_ADNtm | Gall_adn [cytosol] ⇌ Gall_adn [mitochondrion] | several | - | SLC29A1 | -
Pancreas_EX_adn(e)_[bc] | adn [bc] → Pancreas_adn [extracellular space] | several | - | - | -
Spleen_EX_adn(e)_[bc] | Spleen_adn [extracellular space] ⇌ adn [bc] | several | - | - | -
Lung_EX_adn(e)_[bc] | Lung_adn [extracellular space] ⇌ adn [bc] | several | - | - | -
Muscle_EX_adn(e)_[bc] | Muscle_adn [extracellular space] ⇌ adn [bc] | several | - | - | -
Skin_EX_adn(e)_[bc] | Skin_adn [extracellular space] ⇌ adn [bc] | several | - | - | -
Adipocytes_EX_adn(e)_[bc] | Adipocytes_adn [extracellular space] ⇌ adn [bc] | several | - | - | -
Retina_EX_adn(e)_[bc] | Retina_adn [extracellular space] ⇌ adn [bc] | several | - | - | -
Heart_EX_adn(e)_[bc] | Heart_adn [extracellular space] ⇌ adn [bc] | several | - | - | -
Agland_EX_adn(e)_[bc] | Agland_adn [extracellular space] ⇌ adn [bc] | several | - | - | -
Urinarybladder_EX_adn(e)_[bc] | Urinarybladder_adn [extracellular space] ⇌ adn [bc] | several | - | - | -
Pthyroidgland_EX_adn(e)_[bc] | Pthyroidgland_adn [extracellular space] ⇌ adn [bc] | several | - | - | -
Stomach_EX_adn(e)_[bc] | Stomach_adn [extracellular space] ⇌ adn [bc] | several | - | - | -
Testis_EX_adn(e)_[bc] | Testis_adn [extracellular space] ⇌ adn [bc] | several | - | - | -
Prostate_EX_adn(e)_[bc] | Prostate_adn [extracellular space] ⇌ adn [bc] | several | - | - | -
Bcells_EX_adn(e)_[bc] | Bcells_adn [extracellular space] ⇌ adn [bc] | several | - | - | -
CD4Tcells_EX_adn(e)_[bc] | CD4Tcells_adn [extracellular space] ⇌ adn [bc] | several | - | - | -
Nkcells_EX_adn(e)_[bc] | Nkcells_adn [extracellular space] ⇌ adn [bc] | several | - | - | -
Monocyte_EX_adn(e)_[bc] | Monocyte_adn [extracellular space] ⇌ adn [bc] | several | - | - | -
Platelet_EX_adn(e)_[bc] | Platelet_adn [extracellular space] ⇌ adn [bc] | several | - | - | -
RBC_EX_adn(e)_[bc] | RBC_adn [extracellular space] ⇌ adn [bc] | several | - | - | -
Kidney_EX_adn(e)_[bc] | adn [bc] → Kidney_adn [extracellular space] | several | - | - | -
Kidney_EX_adn(e)_[u] | Kidney_adn [extracellular space] → adn [compartment u] | several | - | - | -
BBB_ADN[CSF]upt | adn [bc] → adn [csf] | several | - | - | -
Brain_EX_adn(e)_[csf] | Brain_adn [extracellular space] ⇌ adn [csf] | several | - | - | -
BBB_ADN[CSF]exp | adn [csf] → adn [bc] | several | - | - | -
Colon_EX_adn(e)_[bc] | adn [bc] → Colon_adn [extracellular space] | several | - | - | -
Thyroidgland_EX_adn(e)_[bc] | Thyroidgland_adn [extracellular space] ⇌ adn [bc] | several | - | - | -
Scord_EX_adn(e)_[csf] | Scord_adn [extracellular space] ⇌ adn [csf] | several | - | - | -
Liver_r0839 | Liver_orot [extracellular space] ⇌ Liver_orot [cytosol] | several | - | - | -
Liver_r0839[bpL] | Liver_orot [bpL] ⇌ Liver_orot [cytosol] | several | - | - | -
Liver_r0853 | Liver_atp [cytosol] + Liver_pi [mitochondrion] → Liver_pi [cytosol] + Liver_atp [mitochondrion] | several | - | - | -
Liver_DNDPt19m | Liver_atp [mitochondrion] + Liver_dudp [cytosol] → Liver_atp [cytosol] + Liver_dudp [mitochondrion] | several | - | SLC25A19 | -
Liver_r1116 | Liver_atp [cytosol] ⇌ Liver_atp [extracellular space] | several | - | - | -

Subsystem: Transport